Starch and sucrose metabolism in Fusobacterium periodonticum 2 1 31
Subsystem of AGORA2 Fusobacterium periodonticum 2 1 31, a genome-scale metabolic model of Fusobacterium periodonticum 2 1 31, version 2.01. It holds 6 reactions and 3 genes.

1. Amylomaltase (maltotriose) (AMALT1), EC 2.4.1.25
   Maltose + maltotriose => D-glucose + Maltotetraose  (cytosol)
   Genes: 469599.3.peg.727

2. Amylomaltase (maltotetraose) (AMALT2), EC 2.4.1.25
   Maltose + Maltotetraose => D-glucose + maltopentaose  (cytosol)
   Genes: 469599.3.peg.727

3. Amylomaltase (maltopentaose) (AMALT3), EC 2.4.1.25
   Maltose + maltopentaose => D-glucose + Maltohexaose  (cytosol)
   Genes: 469599.3.peg.727

4. Amylomaltase (maltohexaose) (AMALT4), EC 2.4.1.25
   Maltose + Maltohexaose => D-glucose + maltoheptaose  (cytosol)
   Genes: 469599.3.peg.727

5. Glycogen phosphorylase (GLCP3), EC 2.4.1.1
   Glycogen + H+ + phosphate <=> D-Glucose 1-phosphate + glycogen(n-1)  (cytosol)
   Genes: 469599.3.peg.726

6. Glycogen synthase ADPGlc (GLCS3), EC 2.4.1.21
   ADP alpha-D-glucoside(2-) + glycogen(n-1) <=> ADP + Glycogen  (cytosol)
   Genes: 469599.3.peg.722

Genes: 469599.3.peg.727, 469599.3.peg.726, 469599.3.peg.722